585528.11 (emmamglass/Gardnerella_Pangenome): Amino sugar and nucleotide sugar metabolism
Organism: Gardnerella vaginalis ATCC 14018 = JCM 11026
14 reactions and 13 genes.
The model file names no subsystems; reactions are grouped by the subsystem or pathway that their identifiers have in BiGG, VMH, KEGG or MetaCyc, so a group may be only a fragment of its pathway.
Identifiers like gdj:Gdia_1396 are KEGG genes, often of other species, which seem to stand in for this genome's matching genes.

- Chitobiose + H2O <-> 2 N-Acetyl-beta-D-glucosamine in the cytosol. chitobiose N-acetylglucosaminohydrolase (EC 3.2.1.52), encoded by gdj:Gdia_1396 or vig:BKP57_05100 or acel:acsn021_26320.
- H2O <-> N-Acetyl-D-glucosaminide in the cytosol. [1,4-(N-Acetyl-beta-D-glucosaminyl)]n glycanohydrolase (EC 3.2.1.14), encoded by roc:HF520_08005.
- H2O -> N-Acetyl-beta-D-glucosamine in the cytosol. [1,4-(N-Acetyl-beta-D-glucosaminyl)]n glycanohydrolase (EC 3.2.1.14), encoded by roc:HF520_08005.
- Undecaprenylphosphate + UDP-L-Ara4FN + H+ <-> Undecaprenyl phosphate alpha-L-Ara4FN + UDP in the cytosol. Udp-4-Deoxy-4-Formamido-L-Arabinose:Undecaprenyl-Phosphate 4-Deoxy-4-Formamido-L-Arabinosyltransferase (EC 2.4.2.-, 2.7.8.30), encoded by pmai:CF386_10915.
- UDP-MurNAc + NADP <-> UDP-N-acetylglucosamine enolpyruvate + NADPH + H+ in the cytosol. UDP-N-acetylmuramate:NADP+ oxidoreductase (EC 1.1.1.158, 1.3.1.98), encoded by gvg:HMPREF0421_21297.
- UDP-MurNAc + NAD <-> NADH + H+ + UDP-N-acetylglucosamine enolpyruvate in the cytosol. UDP-N-acetylmuramate:NADP+ oxidoreductase (EC 1.1.1.158, 1.3.1.98), encoded by gvg:HMPREF0421_21297.
- N-Acetyl-D-glucosamine 6-phosphate + H2O <-> Acetate + D-Glucosamine phosphate in the cytosol. N-Acetyl-D-glucosamine-6-phosphate amidohydrolase (EC 3.5.1.25), encoded by gvg:HMPREF0421_20182.
- D-Glucosamine phosphate <-> D-Glucosamine1-phosphate in the cytosol. Phosphoglucosamine Mutase (EC 5.4.2.10), encoded by gvg:HMPREF0421_20430.
- Acetyl-CoA + D-Glucosamine1-phosphate -> CoA + H+ + N-Acetyl-D-glucosamine1-phosphate in the cytosol. Glucosamine-1-Phosphate N-Acetyltransferase (EC 2.3.1.157), encoded by gvg:HMPREF0421_20975.
- N-Acetyl-D-glucosamine1-phosphate + UTP <-> PPi + UDP-N-acetylglucosamine in the cytosol. Udp-N-Acetylglucosamine Diphosphorylase (EC 2.7.7.23), encoded by gvg:HMPREF0421_20975.
- UDP-N-acetylglucosamine + Phosphoenolpyruvate -> UDP-N-acetylglucosamine enolpyruvate + Phosphate in the cytosol. Phosphoenolpyruvate:Udp-N-Acetyl-D-Glucosamine 1-Carboxyvinyl-Transferase (EC 2.5.1.7), encoded by gvh:HMPREF9231_1225.
- H2O + D-Glucosamine phosphate <-> NH3 + 6-O-phosphonato-beta-D-fructofuranose in the cytosol. D-Glucosamine-6-Phosphate Aminohydrolase (Ketol Isomerizing) (EC 3.5.99.6), encoded by gvh:HMPREF9231_0060.
- Acetyl-CoA + D-Glucosamine phosphate -> CoA + H+ + N-Acetyl-D-glucosamine 6-phosphate in the cytosol. Glucosamine-Phosphate N-Acetyltransferase (EC 2.3.1.4), encoded by taa:NMY3_00921.
- N-Acetyl-D-glucosamine 6-phosphate <-> N-Acetylmannosamine 6-phosphate in the cytosol. N-Acetyl-D-glucosamine 6-phosphate 2-epimerase (EC 5.1.3.9), encoded by gvg:HMPREF0421_20175.